A KEGG organism pathway
Organism: Klebsiella aerogenes EA1509E (Prokaryotes > Bacteria > Enterobacteria > Klebsiella)
Derived from the reference map by orthology, which does not show that the pathway is active here.

Reaction sequence 1:
1. D-Erythrose 4-phosphate <=> 4-Phospho-D-erythronate. D-Erythrose 4-phosphate + NAD+ + H2O <=> 4-Phospho-D-erythronate + NADH + H+ (R01825, EC 1.2.1.72). Catalysed by D-erythrose 4-phosphate dehydrogenase: CCG33388.
2. 4-Phospho-D-erythronate <=> 2-Oxo-3-hydroxy-4-phosphobutanoate. 4-Phospho-D-erythronate + NAD+ <=> 2-Oxo-3-hydroxy-4-phosphobutanoate + NADH + H+ (R04210, EC 1.1.1.290). Catalysed by erythronate-4-phosphate dehydrogenase: CCG28899.
3. 2-Oxo-3-hydroxy-4-phosphobutanoate <=> O-Phospho-4-hydroxy-L-threonine. O-Phospho-4-hydroxy-L-threonine + 2-Oxoglutarate <=> 2-Oxo-3-hydroxy-4-phosphobutanoate + L-Glutamate (R05085, EC 2.6.1.52). Catalysed by phosphoserine aminotransferase: CCG30933.
4. O-Phospho-4-hydroxy-L-threonine => 2-Amino-3-oxo-4-phosphonooxybutyrate. O-Phospho-4-hydroxy-L-threonine + NAD+ <=> 2-Amino-3-oxo-4-phosphonooxybutyrate + NADH + H+ (R05681, EC 1.1.1.262). Catalysed by 4-hydroxythreonine-4-phosphate dehydrogenase: CCG31780.
5. 2-Amino-3-oxo-4-phosphonooxybutyrate => 3-Amino-2-oxopropyl phosphate. 2-Amino-3-oxo-4-phosphonooxybutyrate <=> 3-Amino-2-oxopropyl phosphate + CO2 (R07406, EC 1.1.1.262). Catalysed by 4-hydroxythreonine-4-phosphate dehydrogenase: CCG31780.
6. 3-Amino-2-oxopropyl phosphate => Pyridoxine phosphate. 3-Amino-2-oxopropyl phosphate + 1-Deoxy-D-xylulose 5-phosphate <=> Pyridoxine phosphate + Orthophosphate + 2 H2O (R05838, EC 2.6.99.2). Catalysed by pyridoxine 5-phosphate synthase: CCG33940.
7. Pyridoxine phosphate => Pyridoxal phosphate. Pyridoxine phosphate + Oxygen <=> Hydrogen peroxide + Pyridoxal phosphate (R00278, EC 1.4.3.5). Catalysed by pyridoxamine 5'-phosphate oxidase: CCG30313.

Further reactions:
  O-Phospho-4-hydroxy-L-threonine => 4-Hydroxy-L-threonine. O-Phospho-4-hydroxy-L-threonine + H2O <=> 4-Hydroxy-L-threonine + Orthophosphate (R05086, EC 4.2.3.1). Catalysed by threonine synthase: CCG31851.
  Pyridoxine <=> Pyridoxal. Pyridoxine + NADP+ <=> Pyridoxal + NADPH + H+ (R01708, EC 1.1.1.65). Catalysed by pyridoxine 4-dehydrogenase: CCG33534.
  Pyridoxal => Pyridoxal phosphate. ATP + Pyridoxal <=> ADP + Pyridoxal phosphate (R00174, EC 2.7.1.35). Catalysed by pyridoxine kinase: CCG28837, CCG30311.
  Pyridoxal phosphate => Pyridoxal. Pyridoxal phosphate + H2O <=> Pyridoxal + Orthophosphate (R00173, EC 3.1.3.74). Catalysed by pyridoxal phosphatase: CCG31103; sugar-phosphatase / pyridoxal phosphatase: CCG32408.
  Pyridoxine <=> Pyridoxal. Pyridoxine + Oxygen <=> Pyridoxal + Hydrogen peroxide (R01711, EC 1.4.3.5). Catalysed by pyridoxamine 5'-phosphate oxidase: CCG30313.
  Pyridoxine => Pyridoxine phosphate. ATP + Pyridoxine <=> ADP + Pyridoxine phosphate (R01909, EC 2.7.1.35). Catalysed by pyridoxine kinase: CCG28837, CCG30311.
  Pyridoxine phosphate => Pyridoxine. Pyridoxine + Orthophosphate <=> Pyridoxine phosphate + H2O (R01911, EC 3.1.3.74). Catalysed by sugar-phosphatase / pyridoxal phosphatase: CCG32408.
  Pyridoxamine phosphate => Pyridoxal phosphate. Pyridoxamine phosphate + H2O + Oxygen <=> Pyridoxal phosphate + Ammonia + Hydrogen peroxide (R00277, EC 1.4.3.5). Catalysed by pyridoxamine 5'-phosphate oxidase: CCG30313.
  Pyridoxamine <=> Pyridoxal. Pyridoxamine + H2O + Oxygen <=> Pyridoxal + Ammonia + Hydrogen peroxide (R01710, EC 1.4.3.5). Catalysed by pyridoxamine 5'-phosphate oxidase: CCG30313.
  Pyridoxamine => Pyridoxamine phosphate. ATP + Pyridoxamine <=> ADP + Pyridoxamine phosphate (R02493, EC 2.7.1.35). Catalysed by pyridoxine kinase: CCG28837, CCG30311.

The pathway described above: Vitamin B6 metabolism - Klebsiella aerogenes EA1509E
KEGG pathway ear00750
Class: Metabolism > Metabolism of cofactors and vitamins

Modules complete in this genome:
  Pyridoxal phosphate biosynthesis, erythrose-4P => pyridoxal-P (M00124)
